ModelinRefCondition_sqdg180_c (bgoli/cbmpy-dev): Alanine and Aspartate Metabolism
Organism: an organism or community that the file does not name
6 reactions.
The model file names no subsystems; reactions are grouped by the subsystem or pathway that their identifiers have in BiGG, VMH, KEGG or MetaCyc, so a group may be only a fragment of its pathway.

reaction | equation | compartment | EC | gene rule | PMID
alanine racemase | L-Alanine ⇌ D-Alanine | cytosol | 5.1.1.1 | - | -
aspartate-semialdehyde dehydrogenase, irreversible | H+ + Nicotinamide adenine dinucleotide phosphate - reduced + 4-Phospho-L-aspartate → Nicotinamide adenine dinucleotide phosphate + Phosphate + L-Aspartate 4-semialdehyde | cytosol | - | - | -
L-asparaginase | H2O + L-Asparagine → L-Aspartate + Ammonium | cytosol | 3.5.1.1, 3.5.1.38, 3.5.5.4 | - | -
aspartate transaminase | 2-Oxoglutarate + L-Aspartate ⇌ L-Glutamate + Oxaloacetate | cytosol | 2.6.1.1 | - | -
L-aspartate oxidase | L-Aspartate + H2O + O2 → Ammonium + Oxaloacetate + Hydrogen peroxide | cytosol | 1.4.3.16, 1.4.3.2 | - | -
asparagine synthase (glutamine-hydrolysing) | ATP + H2O + L-Glutamine + L-Aspartate → H+ + Diphosphate + L-Glutamate + AMP + L-Asparagine | cytosol | 6.3.5.4 | - | -